Histidine metabolism in Escherichia coli B str REL606
Subsystem of AGORA2 Escherichia coli B str REL606, a genome-scale metabolic model of Escherichia coli B str REL606, version 2.01. It holds 16 reactions and 19 genes.

reaction | equation | compartment | EC | gene rule | PMID
ATP phosphoribosyltransferase | ATP + 5-Phospho-alpha-D-ribose 1-diphosphate -> Diphosphate + 1-(5-Phosphoribosyl)-ATP | cytosol | 2.4.2.17 | 413997.3.2015_1.peg | -
phosphoribosyl-ATP pyrophosphatase | H2O + 1-(5-Phosphoribosyl)-ATP -> H+ + Diphosphate + 1-(5-Phosphoribosyl)-AMP | cytosol | 3.6.1.31 | 413997.3.2022_5_4.peg | -
phosphoribosyl-AMP cyclohydrolase | H2O + 1-(5-Phosphoribosyl)-AMP -> 1-(5-Phosphoribosyl)-5-[(5-phosphoribosylamino)methylideneamino]imidazole-4-carboxamide | cytosol | 3.5.4.19 | 413997.3.2022_5_4.peg | -
1-(5-phosphoribosyl)-5-[(5-phosphoribosylamino)methylideneamino)imidazole-4-carboxamide isomerase | 1-(5-Phosphoribosyl)-5-[(5-phosphoribosylamino)methylideneamino]imidazole-4-carboxamide <-> 5-[(5-phospho-1-deoxyribulos-1-ylamino)methylideneamino]-1-(5-phosphoribosyl)imidazole-4-carboxamide | cytosol | 5.3.1.16 | 413997.3.2020_6.peg | -
Imidazole-glycerol-3-phosphate synthase | L-glutamine + 5-[(5-phospho-1-deoxyribulos-1-ylamino)methylideneamino]-1-(5-phosphoribosyl)imidazole-4-carboxamide -> 5-Amino-1-(5-Phospho-D-ribosyl)imidazole-4-carboxamide + D-erythro-1-(Imidazol-4-yl)glycerol 3-phosphate + L-glutamate + H+ | cytosol | 2.4.2.- | 413997.3.2019_7.peg | -
imidazoleglycerol-phosphate dehydratase | D-erythro-1-(Imidazol-4-yl)glycerol 3-phosphate -> H2O + 3-(Imidazol-4-yl)-2-oxopropyl phosphate | cytosol | 4.2.1.19 | 413997.3.2018_11_8.peg | -
Histidinol-phosphate aminotransferase (EC 2.6.1.9) | 2-Oxoglutarate + L-Histidinol phosphate <-> L-glutamate + 3-(Imidazol-4-yl)-2-oxopropyl phosphate | cytosol | 2.6.1.9 | 413997.3.2017_9.peg | -
formimidoylglutamase | N-Formimidoyl-L-glutamate + H2O + H+ -> Formamide + L-glutamate | cytosol | 3.5.3.8 | ECB_RS20625 | -
histidinol-phosphatase | H2O + L-Histidinol phosphate -> L-Histidinol + phosphate | cytosol | 3.1.3.15 | 413997.3.2018_11_8.peg | -
histidinol dehydrogenase | H2O + L-Histidinol + 2 NAD+ -> 3 H+ + L-histidine + 2 NADH | cytosol | 1.1.1.23 | 413997.3.2016_15.peg | -
Histidine Decarboxylase | H+ + L-histidine -> CO2 + Histamine | cytosol | 4.1.1.22, 4.1.1.28 | WP_001005579.1 or ECB_RS20370 | -
L-histidinol:NAD+ oxidoreductase | L-Histidinol + NAD+ <-> H+ + L-Histidinal + NADH | cytosol | - | (WP_012767740.1 or ECB_RS10200) or (ECB_RS10200 or WP_012767740.1) | -
L-histidinal:NAD+ oxidoreductase | H2O + L-Histidinal + NAD+ -> 2 H+ + L-histidine + NADH | cytosol | - | (ECB_RS10200 or WP_012767740.1) or (WP_012767740.1 or ECB_RS10200) | -
Imidazole Acetaldeyde Dehydrogenase | H2O + imidazole-4-acetaldehyde + NAD+ -> 2 H+ + imidazol-4-ylacetate + NADH | cytosol | 1.2.1.3 | WP_001300944.1 or WP_000115936.1 or WP_001075690.1 or WP_000138605.1 or WP_000153502.1 | -
iad[c] amidohydrolase | H2O + Indole-3-acetamide -> indole-3-acetate + Ammonium | cytosol | 3.5.1.4 | ECB_RS01130 | -
N-Formyl-L-aspartate amidohydrolase | H2O + N-Formyl-L-aspartate <-> L-aspartate + Formate | cytosol | - | ECB_RS09170 | -